EMBL GEMs Bradyrhizobium elkanii USDA 76: Purine and Pyrimidine Biosynthesis
Organism: Bradyrhizobium elkanii USDA 76
20 reactions and 21 genes.
The model file names no subsystems; reactions are grouped by the subsystem or pathway that their identifiers have in BiGG, VMH, KEGG or MetaCyc, so a group may be only a fragment of its pathway.

reaction | equation | compartment | EC | gene rule | PMID
ADSS: Adenylosuccinate synthase | L-Aspartate + GTP + IMP -> N6-(1,2-Dicarboxyethyl)-AMP + GDP + 2 H+ + Phosphate | cytosol | 6.3.4.4 | JEY66_RS08210 | -
ADSL1r: Adenylsuccinate lyase | N6-(1,2-Dicarboxyethyl)-AMP <-> AMP + Fumarate | cytosol | 4.3.2.2 | purB | -
ADSL2r: Adenylosuccinate lyase | (S)-2-[5-Amino-1-(5-phospho-D-ribosyl)imidazole-4-carboxamido]succinate <-> 5-Amino-1-(5-Phospho-D-ribosyl)imidazole-4-carboxamide + Fumarate | cytosol | 4.3.2.2 | purB | -
AICART: Phosphoribosylaminoimidazolecarboxamide formyltransferase | 10-Formyltetrahydrofolate + 5-Amino-1-(5-Phospho-D-ribosyl)imidazole-4-carboxamide <-> 5-Formamido-1-(5-phospho-D-ribosyl)imidazole-4-carboxamide + 5,6,7,8-Tetrahydrofolate | cytosol | 2.1.2.3 | purH | -
IMPC: IMP cyclohydrolase | H2O + IMP <-> 5-Formamido-1-(5-phospho-D-ribosyl)imidazole-4-carboxamide | cytosol | 3.5.4.10 | purH | -
GARFT: Phosphoribosylglycinamide formyltransferase | 10-Formyltetrahydrofolate + N1-(5-Phospho-D-ribosyl)glycinamide <-> N2-Formyl-N1-(5-phospho-D-ribosyl)glycinamide + H+ + 5,6,7,8-Tetrahydrofolate | cytosol | 2.1.2.2 | purN | -
PRFGS: Phosphoribosylformylglycinamidine synthase | ATP + N2-Formyl-N1-(5-phospho-D-ribosyl)glycinamide + L-Glutamine + H2O -> ADP + 2-(Formamido)-N1-(5-phospho-D-ribosyl)acetamidine + L-Glutamate + H+ + Phosphate | cytosol | 6.3.5.3 | purL | -
PRAIS: Phosphoribosylaminoimidazole synthase | ATP + 2-(Formamido)-N1-(5-phospho-D-ribosyl)acetamidine -> ADP + 5-amino-1-(5-phospho-D-ribosyl)imidazole + 2 H+ + Phosphate | cytosol | 6.3.3.1 | purM | -
ASPCT: Aspartate carbamoyltransferase | L-Aspartate + Carbamoyl phosphate -> N-Carbamoyl-L-aspartate + H+ + Phosphate | cytosol | 2.1.3.2 | JEY66_RS21255 | -
DHORTS: Dihydroorotase | (S)-Dihydroorotate + H2O <-> N-Carbamoyl-L-aspartate + H+ | cytosol | 3.5.2.3 | JEY66_RS40860 or JEY66_RS21250 or JEY66_RS13595 | -
CTPS2: CTP synthase (glutamine) | ATP + L-Glutamine + H2O + UTP -> ADP + CTP + L-Glutamate + 2 H+ + Phosphate | cytosol | 6.3.4.2 | JEY66_RS22630 | -
DHORD5: Dihydroorotic acid (menaquinone-8) | (S)-Dihydroorotate + Menaquinone 8 -> Menaquinol 8 + Orotate | cytosol | - | - | -
ORPT: Orotate phosphoribosyltransferase | Orotidine 5'-phosphate + Diphosphate <-> Orotate + 5-Phospho-alpha-D-ribose 1-diphosphate | cytosol | 2.4.2.10 | pyrE | -
GLUPRT: Glutamine phosphoribosyldiphosphate amidotransferase | L-Glutamine + H2O + 5-Phospho-alpha-D-ribose 1-diphosphate -> L-Glutamate + Diphosphate + 5-Phospho-beta-D-ribosylamine | cytosol | 2.4.2.14 | purF | -
PRAGSr: Phosphoribosylglycinamide synthase | ATP + Glycine + 5-Phospho-beta-D-ribosylamine <-> ADP + N1-(5-Phospho-D-ribosyl)glycinamide + H+ + Phosphate | cytosol | 6.3.4.13 | purD or purM | -
IMPD: IMP dehydrogenase | H2O + IMP + Nicotinamide adenine dinucleotide -> H+ + Nicotinamide adenine dinucleotide - reduced + Xanthosine 5'-phosphate | cytosol | 1.1.1.205 | guaB or JEY66_RS14910 | -
GMPS: GMP synthase | ATP + Ammonium + Xanthosine 5'-phosphate -> AMP + GMP + 2 H+ + Diphosphate | cytosol | 6.3.5.2 | JEY66_RS42630 or WP_085964810.1 | -
GMPS2: GMP synthase | ATP + L-Glutamine + H2O + Xanthosine 5'-phosphate -> AMP + L-Glutamate + GMP + 2 H+ + Diphosphate | cytosol | 6.3.5.2 | JEY66_RS42630 or WP_085964810.1 | -
OMPDC: Orotidine-5'-phosphate decarboxylase | H+ + Orotidine 5'-phosphate -> CO2 + UMP | cytosol | 4.1.1.23 | pyrF | -
PRASCSi: Phosphoribosylaminoimidazolesuccinocarboxamide synthase | 5-amino-1-(5-phospho-D-ribosyl)imidazole-4-carboxylate + L-Aspartate + ATP -> (S)-2-[5-Amino-1-(5-phospho-D-ribosyl)imidazole-4-carboxamido]succinate + ADP + H+ + Phosphate | cytosol | 6.3.2.6 | WP_015667912.1 or JEY66_RS01015 | -